Path2Models BMID000000140691: Citrate cycle (TCA cycle)
Organism: Rickettsia rickettsii str. Colombia
22 reactions and 18 genes.
The model assigns no subsystems; reactions are grouped by the KEGG pathway of their KEGG reaction, so a group may be only a fragment of its pathway. Arrows are two-way because the pipeline did not curate directions.

reaction | equation | compartment | EC | gene rule | PMID
oxalosuccinate carboxy-lyase (2-oxoglutarate-forming) | H(+) + oxalatosuccinate(3-) <-> CO(2) + 2-oxoglutarate | intracellular | 1.1.1.41, 1.1.1.42, 4.1.1.- | RPL_01990 | -
R00621 | 2 H(+) + 2-oxoglutarate + Thiamine diphosphate <-> CO(2) + 3-Carboxy-1-hydroxypropyl-ThPP | intracellular | 1.2.4.2 | RPL_01290 or RPL_01280 or RPL_04305 or RPL_06815 | -
R03316 | [Dihydrolipoyllysine-residue succinyltransferase] S-succinyldihydrolipoyllysine + Thiamine diphosphate <-> 3-Carboxy-1-hydroxypropyl-ThPP + Enzyme N6-(lipoyl)lysine | intracellular | 1.2.4.2 | RPL_01290 or RPL_01280 or RPL_04305 or RPL_06815 | -
R03270 | H(+) + [Dihydrolipoyllysine-residue acetyltransferase] S-acetyldihydrolipoyllysine + Thiamine diphosphate <-> 2-Hydroxyethyl-ThPP + Enzyme N6-(lipoyl)lysine | intracellular | 1.2.4.1 | RPL_01955 or RPL_01960 or RPL_03910 or RPL_04305 or RPL_06815 | -
pyruvate:thiamin diphosphate acetaldehydetransferase (decarboxylating) | H(+) + H(+) + pyruvate + Thiamine diphosphate <-> CO(2) + 2-Hydroxyethyl-ThPP | intracellular | 1.2.4.1, 2.2.1.6, 4.1.1.1 | RPL_01955 or RPL_01960 or RPL_03910 or RPL_04305 or RPL_06815 | -
pyruvate:ferredoxin 2-oxidoreductase (CoA-acetylating) | H(+) + CO(2) + reduced ferredoxin + acetyl-CoA(4-) <-> CoA + oxidized ferredoxin + pyruvate | intracellular | 1.2.7.-, 1.2.7.1 | RPL_01955 or RPL_01960 or RPL_03910 or RPL_04305 or RPL_06815 | -
2-oxoglutarate:ferredoxin oxidoreductase (decarboxylating) | 2 H(+) + CO(2) + 2 reduced ferredoxin + succinyl-CoA(5-) <-> CoA + 2 oxidized ferredoxin + 2-oxoglutarate | intracellular | 1.2.7.3 | RPL_01280 or RPL_01290 or RPL_04305 or RPL_06815 | -
Isocitrate:NAD+ oxidoreductase (decarboxylating) | NAD(+) + isocitrate(3-) <-> NADH(2-) + CO(2) + 2-oxoglutarate | intracellular | 1.1.1.286, 1.1.1.41 | RPL_01990 | -
enzyme N6-(dihydrolipoyl)lysine:NAD+ oxidoreductase | H(+) + NADH(2-) + Enzyme N6-(lipoyl)lysine <-> dihydrolipoylprotein + NAD(+) | intracellular | 1.8.1.4 | RPL_04305 or RPL_06815 or RPL_01280 or RPL_01290 or RPL_01955 or RPL_01960 or RPL_03910 | -
acetyl-CoA:enzyme N6-(dihydrolipoyl)lysine S-acetyltransferase | dihydrolipoylprotein + acetyl-CoA(4-) <-> CoA + [Dihydrolipoyllysine-residue acetyltransferase] S-acetyldihydrolipoyllysine | intracellular | 2.3.1.12 | RPL_03910 or RPL_01955 or RPL_01960 or RPL_04305 or RPL_06815 | -
succinyl-CoA:enzyme N6-(dihydrolipoyl)lysine S-succinyltransferase | dihydrolipoylprotein + succinyl-CoA(5-) <-> CoA + [Dihydrolipoyllysine-residue succinyltransferase] S-succinyldihydrolipoyllysine | intracellular | 2.3.1.61 | RPL_01280 or RPL_01290 or RPL_04305 or RPL_06815 | -
(S)-malate:NAD+ oxidoreductase | H(+) + NADH(2-) + oxaloacetate <-> NAD(+) + (S)-malate | intracellular | 1.1.1.299, 1.1.1.37, 1.1.1.38 | RPL_02920 | -
(S)-malate hydro-lyase (fumarate-forming) | H2O + fumarate(2-) <-> (S)-malate | intracellular | 4.2.1.2 | RPL_05630 | -
Isocitrate:NADP+ oxidoreductase | H(+) + oxalatosuccinate(3-) + NADPH <-> NADP(+) + isocitrate(3-) | intracellular | 1.1.1.42 | RPL_01990 | -
isocitrate hydro-lyase (cis-aconitate-forming) | H2O + cis-aconitate(3-) <-> isocitrate(3-) | intracellular | 4.2.1.3 | RPL_06785 | -
citrate hydro-lyase (cis-aconitate-forming) | H2O + cis-aconitate(3-) <-> citrate | intracellular | 4.2.1.3, 4.2.1.4 | RPL_06785 | -
acetyl-CoA:oxaloacetate C-acetyltransferase (thioester-hydrolysing) | H2O + acetyl-CoA(4-) + oxaloacetate <-> H(+) + CoA + citrate | intracellular | 2.3.3.1, 2.3.3.3, 4.1.3.7 | RPL_07215 | -
acetyl-CoA:oxaloacetate C-acetyltransferase [(pro-S)-carboxymethyl-forming, ADP-phosphorylating] | CoA + citrate + ATP <-> acetyl-CoA(4-) + oxaloacetate + ADP + phosphate | intracellular | 2.3.3.8, 4.1.3.6 | RPL_07215 | -
Succinate:CoA ligase (ADP-forming) | ADP + phosphate + succinyl-CoA(5-) <-> CoA + succinate(2-) + ATP | intracellular | 6.2.1.4, 6.2.1.5 | RPL_03350 or RPL_03355 | -
Succinate:CoA ligase (GDP-forming) | H(+) + CoA + succinate(2-) + GTP <-> GDP(2-) + phosphate + succinyl-CoA(5-) | intracellular | 6.2.1.4 | RPL_03350 or RPL_03355 | -
Succinate:CoA ligase (IDP-forming) | H(+) + phosphate + IDP + succinyl-CoA(5-) <-> CoA + succinate(2-) + ITP(3-) | intracellular | 6.2.1.4 | RPL_03350 or RPL_03355 | -
Succinate:ubiquinone oxidoreductase | succinate(2-) + Ubiquinone <-> Ubiquinol + fumarate(2-) | intracellular | 1.3.5.1 | RPL_00425 or RPL_00955 or RPL_00960 or RPL_00965 | -